Squalene and cholesterol synthesis in Vibrio parahaemolyticus BB22OP
Subsystem of AGORA2 Vibrio parahaemolyticus BB22OP, a genome-scale metabolic model of Vibrio parahaemolyticus BB22OP, version 2.01. It holds 4 reactions and 8 genes.

- (R)-5-Diphosphomevalonate + ATP -> ADP + CO2 + Isopentenyl diphosphate + phosphate in the cytosol. Diphosphomevalonate Decarboxylase, Cytosol, encoded by WP_005497578.1.
- Isopentenyl diphosphate <-> Dimethylallyl diphosphate in the cytosol. Isopentenyl-Diphosphate D-Isomerase (EC 5.3.3.2), encoded by (WP_015313231.1 or VPBB_RS19305) or VPBB_RS16575.
- Farnesyl diphosphate <-> alpha-Farnesene + Diphosphate in the cytosol. (2E,6E)-farnesyl-diphosphate diphosphate-lyase(alpha-farnesene-forming), encoded by VPBB_RS10250 or WP_005479467.1.
- 2 H+ + Hydroxymethylglutaryl-CoA + 2 NADH -> CoA + (R)-mevalonate + 2 NAD+ in the cytosol. Hydroxymethylglutaryl CoA reductase (ir) (EC 1.1.1.88), encoded by WP_015313267.1 or VPBB_RS19610.